dopamine degradation in Turicimonas muris
Subsystem of YL45 (AGStecher/OMM12-Resource), a genome-scale metabolic model of Turicimonas muris. It holds 43 reactions and 2 genes.

- H2O + NADP + 2,5-Dioxopentanoate ⇌ 2 H+ + 2-Oxoglutarate + NADPH in the cytosol. 2,5-dioxopentanoate:NADP+ 5-oxidoreductase (EC 1.2.1.3, 1.1.1.70), encoded by QQQ96963_1.
- H2O + NAD + Acetaldehyde → 2 H+ + NADH + Acetate in the cytosol. Acetaldehyde:NAD+ oxidoreductase (EC 1.2.1.3, 1.1.1.70), encoded by QQQ96963_1.
- 2 H+ + NADH + beta-Alanine ⇌ H2O + NAD + 3-Aminopropanal in the cytosol. 3-aminopropanal:NAD+ oxidoreductase (EC 1.2.1.3, 1.1.1.70), encoded by QQQ96963_1.
- H2O + NAD + D-Glyceraldehyde → 2 H+ + NADH + Glycerate in the cytosol. D-Glyceraldehyde:NAD+ oxidoreductase (EC 1.2.1.3, 1.1.1.70), encoded by QQQ96963_1.
- H2O + NADP + 4-Aminobutanal → 2 H+ + NADPH + GABA in the cytosol. 4-Aminobutyraldehyde:NAD+ oxidoreductase (EC 1.2.1.3, 1.1.1.70), encoded by QQQ96963_1.
- H2O + O2 + Tryptamine → NH3 + H2O2 + Indoleacetaldehyde in the cytosol. Tryptamine:oxygen oxidoreductase(deaminating)(flavin-containing) (EC 1.4.3.4, 1.4.3.9), encoded by QQQ96473_1.
- H2O + NAD + Indoleacetaldehyde ⇌ 2 H+ + NADH + Indoleacetate in the cytosol. Indole-3-acetaldehyde:NAD+ oxidoreductase (EC 1.2.1.3, 1.1.1.70), encoded by QQQ96963_1.
- H2O + O2 + Tyramine → NH3 + H2O2 + 4-Hydroxyphenylacetaldehyde in the cytosol. Tyramine:oxygen oxidoreductase(deaminating)(flavin-containing) (EC 1.4.3.4, 1.4.3.9), encoded by QQQ96473_1.
- H2O + O2 + Aminoacetone → NH3 + H2O2 + 2-Oxopropanal in the cytosol. Aminoacetone:oxygen oxidoreductase(deaminating)(flavin-containing) (EC 1.4.3.4, 1.4.3.9), encoded by QQQ96473_1.
- H2O + NAD + 2-Oxopropanal → 2 H+ + Pyruvate + NADH in the cytosol. ALDEHYDE DEHYDROGENASE (EC 1.2.1.3, 1.1.1.70), encoded by QQQ96963_1.
- H2O + O2 + Arterenol → NH3 + H2O2 + 3,4-Dihydroxymandelaldehyde in the cytosol. 4-[(1R)-2-Amino-1-hydroxyethyl]-1,2-benzenediol:oxygen oxidoreductase(deaminating)(flavin-containing) (EC 1.4.3.4, 1.4.3.9), encoded by QQQ96473_1.
- H2O + NAD + 3,4-Dihydroxymandelaldehyde ⇌ 2 H+ + NADH + Dihydroxymandelic acid in the cytosol. 3,4-Dihydroxymandelaldehyde:NAD+ oxidoreductase (EC 1.2.1.3, 1.1.1.70), encoded by QQQ96963_1.
- H2O + NAD + 4-Aminobutanal → 2 H+ + NADH + GABA in the cytosol. 4-aminobutanal:NAD+ 1-oxidoreductase (EC 1.2.1.3, 1.1.1.70), encoded by QQQ96963_1.
- H2O + O2 + Phenethylamine → NH3 + H2O2 + alpha-Tolualdehyde in the cytosol. Phenethylamine:oxygen oxidoreductase (deaminating) (EC 1.4.3.4, 1.4.3.9), encoded by QQQ96473_1.
- H2O + O2 + Serotonin → NH3 + H2O2 + 5-Hydroxyindoleacetaldehyde in the cytosol. 5-Hydroxytryptamine:oxygen oxidoreductase(deaminating)(flavin-containing) (EC 1.4.3.4, 1.4.3.9), encoded by QQQ96473_1.
- H2O + NAD + 5-Hydroxyindoleacetaldehyde ⇌ 2 H+ + NADH + 5-Hydroxyindoleacetate in the cytosol. 5-Hydroxyindoleacetaldehyde:NAD+ oxidoreductase (EC 1.2.1.3, 1.1.1.70), encoded by QQQ96963_1.
- H2O + O2 + L-Adrenaline → H2O2 + 3,4-Dihydroxymandelaldehyde + Methanamine in the cytosol. 4-[(1R)-1-Hydroxy-2-(methylamino)ethyl]-1,2-benzenediol:oxygen oxidoreductase(deaminating)(flavin-containing) (EC 1.4.3.4, 1.4.3.9), encoded by QQQ96473_1.
- H2O + NAD + 2-Propyn-1-al ⇌ 2 H+ + NADH + Propynoate in the cytosol. 2-Propyn-1-al:NAD+ oxidoreductase (EC 1.2.1.3, 1.1.1.70), encoded by QQQ96963_1.
- 2 H2O + NAD + Glucurone → 3 H+ + NADH + D-Glucarate in the cytosol. D-Glucuronolactone:NAD+ oxidoreductase (EC 1.2.1.3, 1.1.1.70), encoded by QQQ96963_1.
- H2O + NAD + 4-Trimethylammoniobutanal ⇌ 2 H+ + NADH + gamma-butyrobetaine in the cytosol. 4-Trimethylammoniobutanal:NAD+ 1-oxidoreductase (EC 1.2.1.3, 1.1.1.70), encoded by QQQ96963_1.
- H2O + NAD + 3-Oxo-2-methylpropanoate ⇌ 2 H+ + NADH + Methylmalonate in the cytosol. (S)-Methylmalonate semialdehyde:NAD+ oxidoreductase (EC 1.2.1.3, 1.1.1.70), encoded by QQQ96963_1.
- H2O + O2 + N-Acetylputrescine → NH3 + H2O2 + N4-Acetylaminobutanal in the cytosol. N-Acetylputrescine:oxygen oxidoreductase(deaminating)(flavin-containing) (EC 1.4.3.4, 1.4.3.9), encoded by QQQ96473_1.
- H2O + NAD + N4-Acetylaminobutanal ⇌ 2 H+ + NADH + 4-Acetamidobutanoate in the cytosol. N4-Acetylaminobutanal:NAD+ oxidoreductase (EC 1.2.1.3, 1.1.1.70), encoded by QQQ96963_1.
- H2O + NAD + Imidazole acetaldehyde ⇌ 2 H+ + NADH + 4-Imidazoleacetate in the cytosol. Imidazole acetaldehyde:NAD+ oxidoreductase (EC 1.2.1.3, 1.1.1.70), encoded by QQQ96963_1.
- H2O + O2 + Dopamine → NH3 + H2O2 + Protocatechuatealdehyde in the cytosol. 4-(2-Aminoethyl)-1,2-benzenediol:oxygen oxidoreductase(deaminating)(flavin-containing) (EC 1.4.3.4, 1.4.3.9), encoded by QQQ96473_1.
- H2O + NAD + Protocatechuatealdehyde ⇌ 2 H+ + NADH + Homoprotocatechuate in the cytosol. 3,4-Dihydroxyphenylacetaldehyde:NAD+ oxidoreductase (EC 1.2.1.3, 1.1.1.70), encoded by QQQ96963_1.
- H2O + NAD + 3alpha,7alpha-Dihydroxy-5beta-cholestan-26-al ⇌ 2 H+ + NADH + 3alpha,7alpha-Dihydroxy-5beta-cholestanate in the cytosol. 3alpha,7alpha-Dihydroxy-5beta-cholestan-26-al:NAD+ oxidoreductase (EC 1.2.1.3, 1.1.1.70), encoded by QQQ96963_1.
- H2O + O2 + 3-Methylhistamine → NH3 + H2O2 + Methylimidazoleacetaldehyde in the cytosol. N-Methylhistamine:oxygen oxidoreductase (deaminating) (copper-containing) (EC 1.4.3.4, 1.4.3.9), encoded by QQQ96473_1.
- H2O + O2 + 3-Methoxytyramine → NH3 + H2O2 + 3-Methoxy-4-hydroxyphenylacetaldehyde in the cytosol. 3-Methoxytyramine:oxygen oxidoreductase (deaminating) (copper-containing) (EC 1.4.3.4, 1.4.3.9), encoded by QQQ96473_1.
- H2O + O2 + L-Normetanephrine → NH3 + H2O2 + 3-Methoxy-4-hydroxyphenylglycolaldehyde in the cytosol. L-Normetanephrine:oxygen oxidoreductase (deaminating) (copper-containing) (EC 1.4.3.4, 1.4.3.9), encoded by QQQ96473_1.
- H2O + NAD + 3-Methoxy-4-hydroxyphenylglycolaldehyde ⇌ 2 H+ + NADH + Vanillylmandelic acid in the cytosol. 3-Methoxy-4-hydroxyphenylglycolaldehyde:NAD+ oxidoreductase (EC 1.2.1.3, 1.1.1.70), encoded by QQQ96963_1.
- H2O + O2 + L-Metanephrine → H2O2 + Methanamine + 3-Methoxy-4-hydroxyphenylglycolaldehyde in the cytosol. L-Metanephrine:oxygen oxidoreductase (deaminating) (flavin-containing) (EC 1.4.3.4, 1.4.3.9), encoded by QQQ96473_1.
- O2 + 3-Hydroxykynurenamine → NH3 + H2O2 + Quinoline-4,8-diol in the cytosol. 3-Hydroxykynurenamine:oxygen oxidoreductase(deaminating)(flavin-containing) (EC 1.4.3.4, 1.4.3.9), encoded by QQQ96473_1.
- O2 + 5-Hydroxykynurenamine → NH3 + H2O2 + Quinoline-4,6-diol in the cytosol. 5-Hydroxykynurenamine:oxygen oxidoreductase(deaminating)(flavin-containing) (EC 1.4.3.4, 1.4.3.9), encoded by QQQ96473_1.
- H2O + NAD + 2-Chloroethanal ⇌ 2 H+ + NADH + Chloroacetic acid in the cytosol. Chloroacetaldehyde:NAD+ oxidoreductase (EC 1.2.1.3, 1.1.1.70), encoded by QQQ96963_1.
- H2O + NAD + Perillaldehyde ⇌ 2 H+ + NADH + Perillic acid in the cytosol. Aldehyde:NAD+ oxidoreductase (EC 1.2.1.3, 1.1.1.70), encoded by QQQ96963_1.
- H2O + NAD + octanal ⇌ 2 H+ + NADH + octanoate in the cytosol. 1-octanal dehydrogenase (NAD+) (EC 1.2.1.3, 1.1.1.70), encoded by QQQ96963_1.
- H2O + NAD + 1-Octanal ⇌ 2 H+ + NADH + octanoate in the cytosol. fatty aldehyde dehydrogenase (EC 1.2.1.3, 1.1.1.70), encoded by QQQ96963_1.
- H2O + O2 + Didemethylcitalopram → NH3 + H2O2 + Citalopram aldehyde in the cytosol. didemethylcitalopram:oxygen oxidoreductase(deaminating)(flavin-containing) (EC 1.4.3.4, 1.4.3.9), encoded by QQQ96473_1.
- H2O + O2 + Citalopram → H2O2 + Citalopram aldehyde + (CH3)2NH in the cytosol. Citalopram:oxygen oxidoreductase(deaminating)(flavin-containing) (EC 1.4.3.4, 1.4.3.9), encoded by QQQ96473_1.
- H2O + O2 + Demethylcitalopram → H2O2 + Methanamine + Citalopram aldehyde in the cytosol. Demethylcitalopram:oxygen oxidoreductase(deaminating)(flavin-containing) (EC 1.4.3.4, 1.4.3.9), encoded by QQQ96473_1.
- H2O + NADP + Acetaldehyde → 2 H+ + NADPH + Acetate in the cytosol. aldehyde dehydrogenase, putative / antiquitin, putative (EC 1.2.1.3, 1.1.1.70), encoded by QQQ96963_1.
- H2O + NAD + 3-Butyn-1-al ⇌ 2 H+ + NADH + 3-Butynoate in the cytosol. 3-Butyn-1-al:NAD+ oxidoreductase (EC 1.2.1.3, 1.1.1.70), encoded by QQQ96963_1.

Genes: QQQ96963_1, QQQ96473_1